One subsystem of TBepimetabat2973Balanced (celawson87/reverseEcology), a genome-scale metabolic model of an organism or community that the file does not name: 4 reactions and 3 genes.

reaction | equation | compartment | EC | gene rule | PMID
glycine oxidase | O2 + Glycine → H2O2 + H+ + Iminoglycine | cytoplasm | 1.4.3.19 | kb|g.236053.CDS.60 | -
2-Methyl-4-amino-5-hydroxymethylpyrimidine-diphosphate:4-methyl-5- | H+ + 4-Methyl-5--2-phosphoethyl-thiazole + 4-Amino-2-methyl-5-diphosphomethylpyrimidine ⇌ PPi + Thiamine phosphate | cytoplasm | 2.5.1.3 | kb|g.236053.CDS.25 | -
ATP:thiamin-phosphate phosphotransferase | ATP + Thiamine phosphate ⇌ ADP + TPP | cytoplasm | 2.7.4.16 | kb|g.236053.CDS.804 | -
Aminoacetic acid:oxygen oxidoreductase (deaminating) | H2O + O2 + Glycine → Glyoxalate + NH3 + H2O2 | cytoplasm | 1.4.3.3, 1.4.3.19 | kb|g.236053.CDS.60 | -

Genes: kb|g.236053.CDS.60, kb|g.236053.CDS.25, kb|g.236053.CDS.804

Subsystem: Thiamin biosynthesis